Path2Models BMID000000141838: Fatty acid biosynthesis
Organism: Geodermatophilus obscurus (strain ATCC 25078 / DSM 43160 / JCM 3152 / G-20)
36 reactions and 25 genes.
The model assigns no subsystems; reactions are grouped by the KEGG pathway of their KEGG reaction, so a group may be only a fragment of its pathway. Arrows are two-way because the pipeline did not curate directions.

1. R07765, EC 1.3.1.93
   H(+) + NADH(2-) + (2E)-Octadecenoyl-[acp] ⇌ Octadecanoyl-[acyl-carrier protein] + NAD(+)  (intracellular)
   Genes: Gobs_2105

2. Acyl-[acyl-carrier-protein],hydrogen-donor:oxygen oxidoreductase, EC 1.14.19.2
   Oleoyl-[acyl-carrier protein] + 2 H2O + an oxidized electron acceptor ⇌ Octadecanoyl-[acyl-carrier protein] + AH2 + dioxygen  (intracellular)
   Genes: Gobs_0909

3. Hexadecanoyl-[acyl-carrier protein]:malonyl-CoA C-acyltransferase(decarboxylating, oxoacyl- and enoyl-reducing), EC 1.3.1.9, 2.3.1.86
   H(+) + NADH(2-) + trans-Hexadec-2-enoyl-[acp] ⇌ NAD(+) + palmitoyl-[acyl-carrier protein]  (intracellular)
   Genes: Gobs_2105

4. R07762, EC 2.3.1.179, 2.3.1.199, 2.3.1.41
   CO(2) + 3-Oxostearoyl-[acp] + holo-[acyl-carrier protein] ⇌ carboxyacetyl-[acyl-carrier protein] + palmitoyl-[acyl-carrier protein]  (intracellular)
   Genes: Gobs_3513

5. Hexadecanoyl-[acyl-carrier protein:malonyl-CoA C-acyltransferase(decarboxylating, oxoacyl- and enoyl-reducing and thioester-hydrolysing), EC 1.3.1.10, 2.3.1.85
   H(+) + trans-Hexadec-2-enoyl-[acp] + NADPH ⇌ NADP(+) + palmitoyl-[acyl-carrier protein]  (intracellular)
   Genes: Gobs_2105

6. R07763, EC 1.1.1.100
   H(+) + 3-Oxostearoyl-[acp] + NADPH ⇌ 3-Hydroxyoctadecanoyl-[acp] + NADP(+)  (intracellular)
   Genes: Gobs_0307 or Gobs_0738 or Gobs_2079 or Gobs_2104 or Gobs_2139 or Gobs_2441 or Gobs_3777 or Gobs_3826

7. (3R)-3-Hydroxypalmitoyl-[acyl-carrier-protein]:NADP+ oxidoreductase, EC 1.1.1.100, 2.3.1.85, 2.3.1.86
   H(+) + 3-oxopalmitoyl-[acyl-carrier protein] + NADPH ⇌ (3R)-3-Hydroxypalmitoyl-[acyl-carrier protein] + NADP(+)  (intracellular)
   Genes: Gobs_0307 or Gobs_0738 or Gobs_2079 or Gobs_2104 or Gobs_2139 or Gobs_2441 or Gobs_3777 or Gobs_3826

8. (3R)-3-Hydroxytetradecanoyl-[acyl-carrier-protein]:NADP+ oxidoreductase, EC 1.1.1.100, 2.3.1.85, 2.3.1.86
   H(+) + 3-Oxotetradecanoyl-[acp] + NADPH ⇌ (3R)-3-Hydroxytetradecanoyl-[acyl-carrier protein] + NADP(+)  (intracellular)
   Genes: Gobs_0307 or Gobs_0738 or Gobs_2079 or Gobs_2104 or Gobs_2139 or Gobs_2441 or Gobs_3777 or Gobs_3826

9. (3R)-3-Hydroxydodecanoyl-[acyl-carrier-protein]:NADP+ oxidoreductase, EC 1.1.1.100, 2.3.1.85, 2.3.1.86
   H(+) + 3-Oxododecanoyl-[acp] + NADPH ⇌ (R)-3-Hydroxydodecanoyl-[acp] + NADP(+)  (intracellular)
   Genes: Gobs_0307 or Gobs_0738 or Gobs_2079 or Gobs_2104 or Gobs_2139 or Gobs_2441 or Gobs_3777 or Gobs_3826

10. (3R)-3-Hydroxydecanoyl-[acyl-carrier-protein]:NADP+ oxidoreductase, EC 1.1.1.100, 2.3.1.85, 2.3.1.86
   H(+) + 3-Oxodecanoyl-[acp] + NADPH ⇌ (3R)-3-Hydroxydecanoyl-[acyl-carrier protein] + NADP(+)  (intracellular)
   Genes: Gobs_0307 or Gobs_0738 or Gobs_2079 or Gobs_2104 or Gobs_2139 or Gobs_2441 or Gobs_3777 or Gobs_3826

11. (3R)-3-Hydroxyoctanoyl-[acyl-carrier-protein]:NADP+ oxidoreductase, EC 1.1.1.100, 2.3.1.85, 2.3.1.86
   H(+) + 3-Oxooctanoyl-[acp] + NADPH ⇌ (3R)-3-Hydroxyoctanoyl-[acyl-carrier protein] + NADP(+)  (intracellular)
   Genes: Gobs_0307 or Gobs_0738 or Gobs_2079 or Gobs_2104 or Gobs_2139 or Gobs_2441 or Gobs_3777 or Gobs_3826

12. (3R)-3-Hydroxyhexanoyl-[acyl-carrier-protein]:NADP+ oxidoreductase, EC 1.1.1.100, 2.3.1.85, 2.3.1.86
   H(+) + 3-Oxohexanoyl-[acp] + NADPH ⇌ (R)-3-Hydroxyhexanoyl-[acp] + NADP(+)  (intracellular)
   Genes: Gobs_0307 or Gobs_0738 or Gobs_2079 or Gobs_2104 or Gobs_2139 or Gobs_2441 or Gobs_3777 or Gobs_3826

13. (3R)-3-Hydroxybutanoyl-[acyl-carrier protein]:NADP+ oxidoreductase, EC 1.1.1.100, 2.3.1.85, 2.3.1.86
   H(+) + acetoacetyl-[acyl-carrier protein] + NADPH ⇌ NADP(+) + (3R)-3-Hydroxybutanoyl-[acyl-carrier protein]  (intracellular)
   Genes: Gobs_0307 or Gobs_0738 or Gobs_2079 or Gobs_2104 or Gobs_2139 or Gobs_2441 or Gobs_3777 or Gobs_3826

14. Tetradecanoyl-[acyl-carrier protein]:malonyl-CoA C-acyltransferase(decarboxylating, oxoacyl- and enoyl-reducing and thioester-hydrolysing), EC 1.3.1.10, 2.3.1.85
   H(+) + trans-Tetradec-2-enoyl-[acp] + NADPH ⇌ NADP(+) + myristoyl-[acyl-carrier protein]  (intracellular)
   Genes: Gobs_2105

15. Tetradecanoyl-[acyl-carrier protein]:malonyl-[acyl-carrier-protein] C-acyltransferase (decarboxylating), EC 2.3.1.179, 2.3.1.180, 2.3.1.41, 2.3.1.85, 2.3.1.86
   CO(2) + 3-oxopalmitoyl-[acyl-carrier protein] + holo-[acyl-carrier protein] ⇌ carboxyacetyl-[acyl-carrier protein] + myristoyl-[acyl-carrier protein]  (intracellular)
   Genes: Gobs_3513

16. Acyl-[acyl-carrier-protein]:malonyl-[acyl-carrier-protein] C-acyltransferase (decarboxylating), EC 2.3.1.179, 2.3.1.180, 2.3.1.41, 2.3.1.85, 2.3.1.86
   acetyl-[acyl-carrier protein] + carboxyacetyl-[acyl-carrier protein] ⇌ acetoacetyl-[acyl-carrier protein] + CO(2) + holo-[acyl-carrier protein]  (intracellular)
   Genes: Gobs_2463 or Gobs_3511 or Gobs_3513

17. acetyl-CoA:[acyl-carrier-protein] S-acetyltransferase, EC 2.3.1.179, 2.3.1.180, 2.3.1.38, 2.3.1.41, 2.3.1.85, 2.3.1.86
   CoA + acetyl-[acyl-carrier protein] ⇌ acetyl-CoA(4-) + holo-[acyl-carrier protein]  (intracellular)
   Genes: Gobs_2463 or Gobs_3511

18. dodecanoyl-[acyl-carrier-protein]:malonyl-[acyl-carrier-protein] C-acyltransferase (decarboxylating), EC 2.3.1.179, 2.3.1.180, 2.3.1.41, 2.3.1.85, 2.3.1.86
   CO(2) + 3-Oxotetradecanoyl-[acp] + holo-[acyl-carrier protein] ⇌ carboxyacetyl-[acyl-carrier protein] + a dodecanoyl-[acp]  (intracellular)
   Genes: Gobs_3513

19. Dodecanoyl-[acyl-carrier protein]:malonyl-CoA C-acyltransferase(decarboxylating, oxoacyl- and enoyl-reducing), EC 1.3.1.9, 2.3.1.86
   H(+) + NADH(2-) + trans-Dodec-2-enoyl-[acp] ⇌ a dodecanoyl-[acp] + NAD(+)  (intracellular)
   Genes: Gobs_2105

20. Dodecanoyl-[acyl-carrier protein]: malonyl-CoA C-acyltransferase(decarboxylating, oxoacyl- and enoyl-reducing and thioester-hydrolysing), EC 1.3.1.10, 2.3.1.85
   H(+) + trans-Dodec-2-enoyl-[acp] + NADPH ⇌ NADP(+) + a dodecanoyl-[acp]  (intracellular)
   Genes: Gobs_2105

21. Decanoyl-[acyl-carrier protein]:malonyl-CoA C-acyltransferase(decarboxylating, oxoacyl- and enoyl-reducing and thioester-hydrolysing), EC 1.3.1.10, 2.3.1.85
   H(+) + trans-Dec-2-enoyl-[acp] + NADPH ⇌ decanoyl-[acyl-carrier protein] + NADP(+)  (intracellular)
   Genes: Gobs_2105

22. Decanoyl-[acyl-carrier protein]:malonyl-[acyl-carrier-protein] C-acyltransferase (decarboxylating), EC 2.3.1.179, 2.3.1.180, 2.3.1.41, 2.3.1.85, 2.3.1.86
   CO(2) + 3-Oxododecanoyl-[acp] + holo-[acyl-carrier protein] ⇌ decanoyl-[acyl-carrier protein] + carboxyacetyl-[acyl-carrier protein]  (intracellular)
   Genes: Gobs_3513

23. Decanoyl-[acyl-carrier protein]:malonyl-CoA C-acyltransferase(decarboxylating, oxoacyl- and enoyl-reducing), EC 1.3.1.9, 2.3.1.86
   H(+) + NADH(2-) + trans-Dec-2-enoyl-[acp] ⇌ decanoyl-[acyl-carrier protein] + NAD(+)  (intracellular)
   Genes: Gobs_2105

24. Tetradecanoyl-[acyl-carrier protein]:malonyl-CoA C-acyltransferase(decarboxylating, oxoacyl- and enoyl-reducing), EC 1.3.1.9, 2.3.1.86
   H(+) + NADH(2-) + trans-Tetradec-2-enoyl-[acp] ⇌ myristoyl-[acyl-carrier protein] + NAD(+)  (intracellular)
   Genes: Gobs_2105

25. Octanoyl-[acyl-carrier protein]:malonyl-CoA C-acyltransferase(decarboxylating, oxoacyl- and enoyl-reducing), EC 1.3.1.9, 2.3.1.86
   H(+) + NADH(2-) + trans-Oct-2-enoyl-[acp] ⇌ NAD(+) + octanoyl-[acyl-carrier protein]  (intracellular)
   Genes: Gobs_2105

26. Hexanoyl-[acyl-carrier protein]:malonyl-CoA C-acyltransferase(decarboxylating, oxoacyl- and enoyl-reducing), EC 1.3.1.9, 2.3.1.86
   H(+) + NADH(2-) + trans-Hex-2-enoyl-[acp] ⇌ Hexanoyl-[acp] + NAD(+)  (intracellular)
   Genes: Gobs_2105

27. hexanoyl-[acyl-carrier protein]:malonyl-[acyl-carrier-protein] C-acyltransferase (decarboxylating), EC 2.3.1.179, 2.3.1.180, 2.3.1.41, 2.3.1.85, 2.3.1.86
   CO(2) + 3-Oxooctanoyl-[acp] + holo-[acyl-carrier protein] ⇌ carboxyacetyl-[acyl-carrier protein] + Hexanoyl-[acp]  (intracellular)
   Genes: Gobs_3513

28. Hexanoyl-[acyl-carrier protein]:oxoacyl- and enoyl-reducing and thioester-hydrolysing), EC 1.3.1.10, 2.3.1.85
   H(+) + trans-Hex-2-enoyl-[acp] + NADPH ⇌ Hexanoyl-[acp] + NADP(+)  (intracellular)
   Genes: Gobs_2105

29. Octanoyl-[acyl-carrier protein]:malonyl-CoA C-acyltransferase(decarboxylating, oxoacyl- and enoyl-reducing and thioester-hydrolysing), EC 1.3.1.10, 2.3.1.85
   H(+) + trans-Oct-2-enoyl-[acp] + NADPH ⇌ NADP(+) + octanoyl-[acyl-carrier protein]  (intracellular)
   Genes: Gobs_2105

30. Butyryl-[acyl-carrier protein]:malonyl-CoA C-acyltransferase(decarboxylating, oxoacyl- and enoyl-reducing and thioester-hydrolysing), EC 1.3.1.10
   H(+) + But-2-enoyl-[acyl-carrier protein] + NADPH ⇌ Butyryl-[acp] + NADP(+)  (intracellular)
   Genes: Gobs_2105

31. butyryl-[acyl-carrier protein]:malonyl-[acyl-carrier-protein] C-acyltransferase (decarboxylating), EC 2.3.1.179, 2.3.1.180, 2.3.1.41, 2.3.1.85, 2.3.1.86
   CO(2) + 3-Oxohexanoyl-[acp] + holo-[acyl-carrier protein] ⇌ carboxyacetyl-[acyl-carrier protein] + Butyryl-[acp]  (intracellular)
   Genes: Gobs_3513

32. Butyryl-[acyl-carrier protein]:malonyl-CoA C-acyltransferase(decarboxylating, oxoacyl- and enoyl-reducing), EC 1.3.1.9, 2.3.1.86
   H(+) + NADH(2-) + But-2-enoyl-[acyl-carrier protein] ⇌ Butyryl-[acp] + NAD(+)  (intracellular)
   Genes: Gobs_2105

33. Octanoyl-[acyl-carrier protein]:malonyl-[acyl-carrier-protein] C-acyltransferase (decarboxylating), EC 2.3.1.179, 2.3.1.180, 2.3.1.41, 2.3.1.85, 2.3.1.86
   CO(2) + 3-Oxodecanoyl-[acp] + holo-[acyl-carrier protein] ⇌ carboxyacetyl-[acyl-carrier protein] + octanoyl-[acyl-carrier protein]  (intracellular)
   Genes: Gobs_3513

34. Malonyl-CoA:[acyl-carrier-protein] S-malonyltransferase, EC 2.3.1.0, 2.3.1.39, 2.3.1.85, 2.3.1.86
   CoA + carboxyacetyl-[acyl-carrier protein] ⇌ malonyl-CoA(5-) + holo-[acyl-carrier protein]  (intracellular)
   Genes: Gobs_0148 or Gobs_3510

35. Acetyl-CoA:carbon-dioxide ligase (ADP-forming), EC 6.4.1.2
   H(+) + malonyl-CoA(5-) + ADP + phosphate ⇌ acetyl-CoA(4-) + ATP + bicarbonate  (intracellular)
   Genes: Gobs_0151 or Gobs_0152 or Gobs_0153 or Gobs_0879 or Gobs_1473 or Gobs_4367

36. Palmitate:CoA ligase (AMP-forming), EC 6.2.1.12, 6.2.1.3
   diphosphate(3-) + AMP + palmitoyl-CoA ⇌ palmitate + CoA + ATP  (intracellular)
   Genes: Gobs_1821 or Gobs_3330 or Gobs_4160 or Gobs_4583